A KEGG organism pathway
Organism: Lactococcus lactis subsp. lactis CV56 (Prokaryotes > Bacteria > Bacilli > Lactococcus)
Derived from the reference map by orthology, which does not show that the pathway is active here.

Reactions
  UDP-N-acetyl-alpha-D-glucosamine => UDP-N-acetyl-3-(1-carboxyvinyl)-D-glucosamine. Phosphoenolpyruvate + UDP-N-acetyl-alpha-D-glucosamine <=> UDP-N-acetyl-3-(1-carboxyvinyl)-D-glucosamine + Orthophosphate (R00660, EC 2.5.1.7). Catalysed by UDP-N-acetylglucosamine 1-carboxyvinyltransferase: murA1 (CVCAS_0297), murA (CVCAS_0458).
  UDP-N-acetyl-3-(1-carboxyvinyl)-D-glucosamine => UDP-N-acetylmuramate. UDP-N-acetylmuramate + NAD+ <=> UDP-N-acetyl-3-(1-carboxyvinyl)-D-glucosamine + NADH + H+ (R03191, EC 1.3.1.98). Catalysed by UDP-N-acetylmuramate dehydrogenase: murB (CVCAS_1134).
  UDP-N-acetylmuramate => UDP-N-acetylmuramoyl-L-alanine. ATP + UDP-N-acetylmuramate + L-Alanine <=> ADP + Orthophosphate + UDP-N-acetylmuramoyl-L-alanine (R03193, EC 6.3.2.8). Catalysed by UDP-N-acetylmuramate--alanine ligase: murC (CVCAS_2027).
  UDP-N-acetylmuramoyl-L-alanine => UDP-N-acetylmuramoyl-L-alanyl-D-glutamate. ATP + UDP-N-acetylmuramoyl-L-alanine + D-Glutamate <=> ADP + Orthophosphate + UDP-N-acetylmuramoyl-L-alanyl-D-glutamate (R02783, EC 6.3.2.9). Catalysed by UDP-N-acetylmuramoylalanine--D-glutamate ligase: murD (CVCAS_1497).
  UDP-N-acetylmuramoyl-L-alanyl-D-glutamate => UDP-N-acetylmuramoyl-L-alanyl-gamma-D-glutamyl-L-lysine. ATP + UDP-N-acetylmuramoyl-L-alanyl-D-glutamate + L-Lysine <=> ADP + Orthophosphate + UDP-N-acetylmuramoyl-L-alanyl-gamma-D-glutamyl-L-lysine (R02786, EC 6.3.2.7). Catalysed by UDP-N-acetylmuramoyl-L-alanyl-D-glutamate-L-lysine ligase: murE (CVCAS_1739).
  UDP-N-acetylmuramoyl-L-alanyl-gamma-D-glutamyl-L-lysine + D-Alanyl-D-alanine => UDPMurNAc(oyl-L-Ala-D-gamma-Glu-L-Lys-D-Ala-D-Ala). ATP + UDP-N-acetylmuramoyl-L-alanyl-gamma-D-glutamyl-L-lysine + D-Alanyl-D-alanine <=> ADP + Orthophosphate + UDPMurNAc(oyl-L-Ala-D-gamma-Glu-L-Lys-D-Ala-D-Ala) (R04573, EC 6.3.2.10). Catalysed by UDP-N-acetylmuramoyl-tripeptide--D-alanyl-D-alanine ligase: murF (CVCAS_0327).
  UDPMurNAc(oyl-L-Ala-D-gamma-Glu-L-Lys-D-Ala-D-Ala) + di-trans,poly-cis-Undecaprenyl phosphate => MurAc(oyl-L-Ala-D-gamma-Glu-L-Lys-D-Ala-D-Ala)-diphospho-undecaprenol. UDPMurNAc(oyl-L-Ala-D-gamma-Glu-L-Lys-D-Ala-D-Ala) + di-trans,poly-cis-Undecaprenyl phosphate <=> UMP + MurAc(oyl-L-Ala-D-gamma-Glu-L-Lys-D-Ala-D-Ala)-diphospho-undecaprenol (R05629, EC 2.7.8.13). Catalysed by phospho-N-acetylmuramoyl-pentapeptide-transferase: mraY (CVCAS_0828).
  MurAc(oyl-L-Ala-D-gamma-Glu-L-Lys-D-Ala-D-Ala)-diphospho-undecaprenol => Undecaprenyl-diphospho-N-acetylmuramoyl-(N-acetylglucosamine)-L-alanyl-gamma-D-glutamyl-L-lysyl-D-alanyl-D-alanine. MurAc(oyl-L-Ala-D-gamma-Glu-L-Lys-D-Ala-D-Ala)-diphospho-undecaprenol + UDP-N-acetyl-alpha-D-glucosamine <=> Undecaprenyl-diphospho-N-acetylmuramoyl-(N-acetylglucosamine)-L-alanyl-gamma-D-glutamyl-L-lysyl-D-alanyl-D-alanine + UDP (R05662, EC 2.4.1.227). Catalysed by UDP-N-acetylglucosamine--N-acetylmuramyl-(pentapeptide) pyrophosphoryl-undecaprenol N-acetylglucosamine transferase: murG (CVCAS_1496).
  Undecaprenyl-diphospho-N-acetylmuramoyl-(N-acetylglucosamine)-L-alanyl-gamma-D-glutamyl-L-lysyl-D-alanyl-D-alanine => Undecaprenyl-diphospho-N-acetylmuramoyl-(N-acetylglucosamine)-L-alanyl-D-isoglutaminyl-L-lysyl-D-alanyl-D-alanine. ATP + Undecaprenyl-diphospho-N-acetylmuramoyl-(N-acetylglucosamine)-L-alanyl-gamma-D-glutamyl-L-lysyl-D-alanyl-D-alanine + Ammonia <=> ADP + Orthophosphate + Undecaprenyl-diphospho-N-acetylmuramoyl-(N-acetylglucosamine)-L-alanyl-D-isoglutaminyl-L-lysyl-D-alanyl-D-alanine (R05030, EC 6.3.5.13). Catalysed by lipid II isoglutaminyl synthase (glutamine-hydrolysing): cobQ (CVCAS_1078); lipid II isoglutaminyl synthase (glutamine-hydrolysing): ylbD (CVCAS_1079).
  UDP-N-acetylmuramoyl-L-alanyl-gamma-D-glutamyl-meso-2,6-diaminopimelate + D-Alanyl-D-alanine => UDP-N-acetylmuramoyl-L-alanyl-D-glutamyl-6-carboxy-L-lysyl-D-alanyl-D-alanine. ATP + UDP-N-acetylmuramoyl-L-alanyl-gamma-D-glutamyl-meso-2,6-diaminopimelate + D-Alanyl-D-alanine <=> ADP + Orthophosphate + UDP-N-acetylmuramoyl-L-alanyl-D-glutamyl-6-carboxy-L-lysyl-D-alanyl-D-alanine (R04617, EC 6.3.2.10). Catalysed by UDP-N-acetylmuramoyl-tripeptide--D-alanyl-D-alanine ligase: murF.
  UDP-N-acetylmuramoyl-L-alanyl-D-glutamyl-6-carboxy-L-lysyl-D-alanyl-D-alanine + di-trans,poly-cis-Undecaprenyl phosphate => Undecaprenyl-diphospho-N-acetylmuramoyl-L-alanyl-D-glutamyl-meso-2,6-diaminopimeloyl-D-alanyl-D-alanine. UDP-N-acetylmuramoyl-L-alanyl-D-glutamyl-6-carboxy-L-lysyl-D-alanyl-D-alanine + di-trans,poly-cis-Undecaprenyl phosphate <=> UMP + Undecaprenyl-diphospho-N-acetylmuramoyl-L-alanyl-D-glutamyl-meso-2,6-diaminopimeloyl-D-alanyl-D-alanine (R05630, EC 2.7.8.13). Catalysed by phospho-N-acetylmuramoyl-pentapeptide-transferase: mraY.
  Undecaprenyl-diphospho-N-acetylmuramoyl-L-alanyl-D-glutamyl-meso-2,6-diaminopimeloyl-D-alanyl-D-alanine => Undecaprenyl-diphospho-N-acetylmuramoyl-(N-acetylglucosamine)-L-alanyl-D-glutamyl-meso-2,6-diaminopimeloyl-D-alanyl-D-alanine. Undecaprenyl-diphospho-N-acetylmuramoyl-L-alanyl-D-glutamyl-meso-2,6-diaminopimeloyl-D-alanyl-D-alanine + UDP-N-acetyl-alpha-D-glucosamine <=> Undecaprenyl-diphospho-N-acetylmuramoyl-(N-acetylglucosamine)-L-alanyl-D-glutamyl-meso-2,6-diaminopimeloyl-D-alanyl-D-alanine + UDP (R05032, EC 2.4.1.227). Catalysed by UDP-N-acetylglucosamine--N-acetylmuramyl-(pentapeptide) pyrophosphoryl-undecaprenol N-acetylglucosamine transferase: murG.
  UDP-N-acetyl-3-(1-carboxyvinyl)-D-glucosamine => UDP-N-acetylmuramate. UDP-N-acetylmuramate + NADP+ <=> UDP-N-acetyl-3-(1-carboxyvinyl)-D-glucosamine + NADPH + H+ (R03192, EC 1.3.1.98). Catalysed by UDP-N-acetylmuramate dehydrogenase: murB.
  D-Alanine <=> D-Alanyl-D-alanine. ATP + 2 D-Alanine <=> ADP + Orthophosphate + D-Alanyl-D-alanine (R01150, EC 6.3.2.4). Catalysed by D-alanine-D-alanine ligase: ddl (CVCAS_0326).
  di-trans,poly-cis-Undecaprenol => di-trans,poly-cis-Undecaprenyl phosphate. ATP + di-trans,poly-cis-Undecaprenol <=> ADP + di-trans,poly-cis-Undecaprenyl phosphate (R05626, EC 2.7.1.66). Catalysed by undecaprenol kinase: dgkA (CVCAS_1060).
  trans,trans-Farnesyl diphosphate => di-trans,poly-cis-Undecaprenyl diphosphate. trans,trans-Farnesyl diphosphate + 8 Isopentenyl diphosphate <=> di-trans,poly-cis-Undecaprenyl diphosphate + 8 Diphosphate (R06447, EC 2.5.1.31). Catalysed by undecaprenyl diphosphate synthase: uppS (CVCAS_2166).
  di-trans,poly-cis-Undecaprenyl diphosphate => di-trans,poly-cis-Undecaprenyl phosphate. di-trans,poly-cis-Undecaprenyl diphosphate + H2O <=> di-trans,poly-cis-Undecaprenyl phosphate + Orthophosphate (R05627, EC 3.6.1.27). Catalysed by undecaprenyl-diphosphatase: uppP (CVCAS_2220).

Other genes on the map
  ponA (CVCAS_0452): Multimodular transpeptidase-transglycosylase PBP 1A [K05366; EC 2.4.99.28, 3.4.16.4]
  pbp2A (CVCAS_2092): penicillin-binding protein 2A [K12555; EC 2.4.99.28, 3.4.16.4]
  ftsW1 (CVCAS_0565): cell division protein FtsW [K03588; EC 2.4.99.28]
  ftsW (CVCAS_0847): cell division protein FtsW [K03588; EC 2.4.99.28]
  rodA (CVCAS_0857): rod shape determining protein RodA [K05837; EC 2.4.99.28]
  dacA (CVCAS_2349): D-alanyl-D-alanine carboxypeptidase [K07258; EC 3.4.16.4]
  dacB (CVCAS_0916): D-alanyl-D-alanine carboxypeptidase [K07260; EC 3.4.17.14]
  pbp1B (CVCAS_0369): Multimodular transpeptidase-transglycosylase PBP 1B [K03693]
  pbp2B (CVCAS_0324): penicillin-binding protein 2B [K00687]
  pbpX (CVCAS_0827): penicillin-binding protein [K12556]

Compounds on the reference map, across all species
UDP-N-acetyl-alpha-D-glucosamine; D-Alanine; trans,trans-Farnesyl diphosphate; UDP-N-acetylmuramoyl-L-alanyl-D-glutamate; D-Alanyl-D-alanine; UDP-N-acetylmuramate; UDP-N-acetylmuramoyl-L-alanine; di-trans,poly-cis-Undecaprenyl diphosphate; UDP-N-acetyl-3-(1-carboxyvinyl)-D-glucosamine; UDPMurNAc(oyl-L-Ala-D-gamma-Glu-L-Lys-D-Ala-D-Ala); MurAc(oyl-L-Ala-D-gamma-Glu-L-Lys-D-Ala-D-Ala)-diphospho-undecaprenol; UDP-N-acetylmuramoyl-L-alanyl-gamma-D-glutamyl-meso-2,6-diaminopimelate; UDP-N-acetylmuramoyl-L-alanyl-D-glutamyl-6-carboxy-L-lysyl-D-alanyl-D-alanine; UDP-N-acetylmuramoyl-L-alanyl-gamma-D-glutamyl-L-lysine; Undecaprenyl-diphospho-N-acetylmuramoyl-(N-acetylglucosamine)-L-alanyl-gamma-D-glutamyl-L-lysyl-D-alanyl-D-alanine; Undecaprenyl-diphospho-N-acetylmuramoyl-(N-acetylglucosamine)-L-alanyl-D-isoglutaminyl-L-lysyl-D-alanyl-D-alanine; Undecaprenyl-diphospho-N-acetylmuramoyl-(N-acetylglucosamine)-L-alanyl-D-isoglutaminyl-L-lysyl-(glycyl)5-D-alanyl-D-alanine; Crosslinked peptidoglycan; Undecaprenyl-diphospho-N-acetylmuramoyl-L-alanyl-D-glutamyl-meso-2,6-diaminopimeloyl-D-alanyl-D-alanine; Undecaprenyl-diphospho-N-acetylmuramoyl-(N-acetylglucosamine)-L-alanyl-D-glutamyl-meso-2,6-diaminopimeloyl-D-alanyl-D-alanine; Undecaprenyl-diphospho-N-acetylmuramoyl-(N-acetylglucosamine)-L-alanyl-D-isoglutaminyl-L-lysyl-(glycyl)-D-alanyl-D-alanine; Undecaprenyl-diphospho-N-acetylmuramoyl-(N-acetylglucosamine)-L-alanyl-D-isoglutaminyl-L-lysyl-(glycyl)3-D-alanyl-D-alanine; Undecaprenyl-diphospho-N-acetylmuramoyl-(N-acetylglucosamine)-L-alanyl-gamma-D-glutamyl-L-lysyl-(L-alanyl-L-alanyl)-D-alanyl-D-alanine; Undecaprenyl-diphospho-N-acetylmuramoyl-(N-acetylglucosamine)-L-alanyl-gamma-D-glutamyl-L-lysyl-(L-alanyl)-D-alanyl-D-alanine; di-trans,poly-cis-Undecaprenyl phosphate; di-trans,poly-cis-Undecaprenol; UDP-N-acetyl-alpha-D-muramoyl-L-alanyl-L-glutamate

The pathway described above: Peptidoglycan biosynthesis - Lactococcus lactis subsp. lactis CV56
KEGG pathway llt00550
Class: Metabolism > Glycan biosynthesis and metabolism

Peptidoglycan is a macromolecule made of long aminosugar strands cross-linked by short peptides. It forms the cell wall in bacteria surrounding the cytoplasmic membrane. The glycan strands are typically comprised of repeating N-acetylglucosamine (GlcNAc) and N-acetylmuramic acid (MurNAc) disaccharides. Each MurNAc is linked to a peptide of three to five amino acid residues. Disaccharide subunits are first assembled on the cytoplasmic side of the bacterial membrane on a polyisoprenoid anchor (lipid I and II). Polymerization of disaccharide subunits by transglycosylases and cross-linking of glycan strands by transpeptidases occur on the other side of the membrane. Bacterial cell wall biosynthesis inhibitors form a major class of antibiotics.

Related pathways
  D-Amino acid metabolism; Amino sugar and nucleotide sugar metabolism; Terpenoid backbone biosynthesis
